Methylglyoxal Metabolism in an organism or community that the file does not name
Subsystem of A3R04 (sirno/niche_expansion_data), a genome-scale metabolic model of an organism or community that the file does not name. It holds 5 reactions and 10 genes.
The model file names no subsystems; reactions are grouped by the subsystem or pathway that their identifiers have in BiGG, VMH, KEGG or MetaCyc, so a group may be only a fragment of its pathway.

reaction | equation | compartment | EC | gene rule | PMID
Methylglyoxal synthase | Dihydroxyacetone phosphate → Methylglyoxal + Phosphate | cytosol | 4.2.3.3 | SEED_fig_6666666_289163_peg_1068 or SEED_fig_6666666_289163_peg_2339 (can also be spontaneous) | -
Aldose reductase (methylglyoxal) | H+ + Methylglyoxal + NADPH → Acetol + NADP+ | cytosol | 1.1.1.- | SEED_fig_6666666_289163_peg_1644 or SEED_fig_6666666_289163_peg_2331 or SEED_fig_6666666_289163_peg_3590 or SEED_fig_6666666_289163_peg_546 | -
L-Lactaldehyde:NADP+ 1-oxidoreductase | H+ + Methylglyoxal + NADPH → L-Lactaldehyde + NADP+ | cytosol | 1.2.1.49 | SEED_fig_6666666_289163_peg_2390 | -
Lactoylglutathione lyase | Reduced glutathione + Methylglyoxal → (R)-S-Lactoylglutathione | cytosol | 4.4.1.5 | SEED_fig_6666666_289163_peg_2950 or SEED_fig_6666666_289163_peg_3591 | -
Hydroxyacylglutathione hydrolase | H2O + (R)-S-Lactoylglutathione → Reduced glutathione + H+ + D-Lactate | cytosol | 3.1.2.6 | SEED_fig_6666666_289163_peg_1363 | -

Genes: SEED_fig_6666666_289163_peg_1644, SEED_fig_6666666_289163_peg_2331, SEED_fig_6666666_289163_peg_3590, SEED_fig_6666666_289163_peg_546, SEED_fig_6666666_289163_peg_1363, SEED_fig_6666666_289163_peg_2390, SEED_fig_6666666_289163_peg_2950, SEED_fig_6666666_289163_peg_3591, SEED_fig_6666666_289163_peg_1068, SEED_fig_6666666_289163_peg_2339